A KEGG organism pathway
Organism: Marmota marmota marmota (Alpine marmot) (Eukaryotes > Animals > Mammals > Rodents) (part 4 of 15)
Genes are placed on KEGG's reference pathway by orthology. The organism may not use every step.

[Reaction sequence 23]
Step 8: 2-Polyprenyl-3-methyl-6-methoxy-1,4-benzoquinone <=> 2-Polyprenyl-3-methyl-5-hydroxy-6-methoxy-1,4-benzoquinone. 2-Polyprenyl-3-methyl-6-methoxy-1,4-benzoquinone + NADH + Oxygen <=> 2-Polyprenyl-3-methyl-5-hydroxy-6-methoxy-1,4-benzoquinone + NAD+ + H2O (R13408, EC 1.14.13.253). Catalysed by 3-demethoxyubiquinone 3-hydroxylase (NADH): Coq7 (107146835).
Step 9: 2-Polyprenyl-3-methyl-5-hydroxy-6-methoxy-1,4-benzoquinone <=> Ubiquinone. 2-Polyprenyl-3-methyl-5-hydroxy-6-methoxy-1,4-benzoquinone + S-Adenosyl-L-methionine <=> Ubiquinone + S-Adenosyl-L-homocysteine (R08781, EC 2.1.1.64). Catalysed by polyprenyldihydroxybenzoate methyltransferase / 3-demethylubiquinol 3-O-methyltransferase: Coq3.

[Reaction sequence 24]
Step 1: D-Glucose 1-phosphate <=> UDP-glucose. UTP + D-Glucose 1-phosphate <=> Diphosphate + UDP-glucose (R00289, EC 2.7.7.9). Catalysed by UTP--glucose-1-phosphate uridylyltransferase: Ugp2 (107137242).
Step 2: UDP-glucose <=> UDP-glucuronate. Reaction R00286 (Ugdh), as in step 1 of reaction sequence 15.
Step 3: UDP-glucuronate <=> beta-D-Glucuronoside. Reaction R01383 (107133871, 107134958, 107138814, 107138815, 107138816, 107138818, 107139268, 107139270, 107139271, 107139272, 107158795, 107158800), as in step 2 of reaction sequence 15.
Step 4: beta-D-Glucuronoside <=> D-Glucuronate. Reaction R01478 (Gusb, Kl), as in step 3 of reaction sequence 15.
Step 5: D-Glucuronate <=> L-Gulonate. Reaction R01481 (Akr1a1), as in step 4 of reaction sequence 15.
Step 6: L-Gulonate <=> L-Gulono-1,4-lactone. L-Gulono-1,4-lactone + H2O <=> L-Gulonate (R02933, EC 3.1.1.17). Catalysed by gluconolactonase: 107133721, 107133770, Rgn (107144332).
Step 7: L-Gulono-1,4-lactone => Ascorbate. L-Gulono-1,4-lactone + Oxygen <=> L-xylo-Hexulonolactone + Hydrogen peroxide (R03184, EC 1.1.3.8). Catalysed by L-gulonolactone oxidase: 107153895. Then: Ascorbate <=> L-xylo-Hexulonolactone (R00647). Non-enzymatic. Alternatively: L-Gulono-1,4-lactone + Oxygen <=> Ascorbate + Hydrogen peroxide (R10053, EC 1.1.3.8). Catalysed by L-gulonolactone oxidase: 107153895.

[Reaction sequence 25]
Step 1: L-Tryptophan <=> L-Formylkynurenine. Reaction R00678 (Tdo2, Ido2, Ido1), as in step 1 of reaction sequence 22.
Step 2: L-Formylkynurenine <=> L-Kynurenine. Reaction R01959 (Afmid), as in step 2 of reaction sequence 22.
Step 3: L-Kynurenine <=> 3-Hydroxy-L-kynurenine. Reaction R01960 (Kmo), as in step 3 of reaction sequence 22.
Step 4: 3-Hydroxy-L-kynurenine <=> 3-Hydroxyanthranilate. Reaction R02668 (Kynu), as in step 4 of reaction sequence 22.
Step 5: 3-Hydroxyanthranilate <=> 2-Amino-3-carboxymuconate semialdehyde. Reaction R02665 (Haao), as in step 5 of reaction sequence 22.
Step 6: 2-Amino-3-carboxymuconate semialdehyde <=> 2-Aminomuconate semialdehyde. 2-Amino-3-carboxymuconate semialdehyde <=> 2-Aminomuconate semialdehyde + CO2 (R04323, EC 4.1.1.45). Catalysed by aminocarboxymuconate-semialdehyde decarboxylase: Acmsd (107136810).
Step 7: 2-Aminomuconate semialdehyde <=> 2-Aminomuconate. 2-Aminomuconate semialdehyde + NAD+ + H2O <=> 2-Aminomuconate + H+ + NADH (R03889, EC 1.2.1.32). Catalysed by aminomuconate-semialdehyde dehydrogenase: Aldh8a1 (107152202).

[Reaction sequence 26]
Step 1: Cholesterol <=> 20alpha-Hydroxycholesterol. Cholesterol + Oxygen + 2 H+ + 2 Reduced adrenal ferredoxin <=> 20alpha-Hydroxycholesterol + H2O + 2 Oxidized adrenal ferredoxin (R01454, EC 1.14.15.6). Catalysed by cholesterol monooxygenase (side-chain-cleaving): 107137576.
Step 2: 20alpha-Hydroxycholesterol <=> 20alpha,22beta-Dihydroxycholesterol. 20alpha-Hydroxycholesterol + Oxygen + 2 Reduced adrenal ferredoxin + 2 H+ <=> 20alpha,22beta-Dihydroxycholesterol + H2O + 2 Oxidized adrenal ferredoxin (R04854, EC 1.14.15.6). Catalysed by cholesterol monooxygenase (side-chain-cleaving): 107137576.
Step 3: From the substrate of step 1: Cholesterol <=> 22(R)-Hydroxycholesterol. Cholesterol + Oxygen + 2 Reduced adrenal ferredoxin + 2 H+ <=> 22(R)-Hydroxycholesterol + H2O + 2 Oxidized adrenal ferredoxin (R02723, EC 1.14.15.6). Catalysed by cholesterol monooxygenase (side-chain-cleaving): 107137576.
Step 4: 22(R)-Hydroxycholesterol <=> 20alpha,22beta-Dihydroxycholesterol. 22(R)-Hydroxycholesterol + Oxygen + 2 Reduced adrenal ferredoxin + 2 H+ <=> 20alpha,22beta-Dihydroxycholesterol + H2O + 2 Oxidized adrenal ferredoxin (R04855, EC 1.14.15.6). Catalysed by cholesterol monooxygenase (side-chain-cleaving): 107137576.
Step 5: 20alpha,22beta-Dihydroxycholesterol <=> Pregnenolone. 20alpha,22beta-Dihydroxycholesterol + Oxygen + 2 Reduced adrenal ferredoxin + 2 H+ <=> 4-Methylpentanal + Pregnenolone + 2 H2O + 2 Oxidized adrenal ferredoxin (R03933, EC 1.14.15.6). Catalysed by cholesterol monooxygenase (side-chain-cleaving): 107137576.
Step 6: Pregnenolone <=> Progesterone. Pregnenolone + NAD+ <=> Progesterone + NADH + H+ (R02216, EC 1.1.1.145, 5.3.3.1). Catalysed by 3beta-hydroxy-Delta5-steroid dehydrogenase / steroid Delta-isomerase: Hao2, 107156207, 107156209.

[Reaction sequence 27]
Step 1: Pregnenolone <=> 17alpha-Hydroxypregnenolone. Reaction R03783 (107149847), as in step 1 of reaction sequence 11.
Step 2: 17alpha-Hydroxypregnenolone <=> Dehydroepiandrosterone. 17alpha-Hydroxypregnenolone + [Reduced NADPH---hemoprotein reductase] + Oxygen <=> Dehydroepiandrosterone + Acetate + [Oxidized NADPH---hemoprotein reductase] + H2O (R08517, EC 1.14.14.32). Catalysed by steroid 17alpha-monooxygenase / 17alpha-hydroxyprogesterone deacetylase: 107149847.
Step 3: Dehydroepiandrosterone <=> Androstenedione. Dehydroepiandrosterone + NAD+ <=> Androstenedione + NADH + H+ (R01837, EC 1.1.1.145, 5.3.3.1). Catalysed by 3beta-hydroxy-Delta5-steroid dehydrogenase / steroid Delta-isomerase: Hao2, 107156207, 107156209.
Step 4: Androstenedione <=> 19-Hydroxyandrost-4-ene-3,17-dione. Androstenedione + [Reduced NADPH---hemoprotein reductase] + Oxygen <=> 19-Hydroxyandrost-4-ene-3,17-dione + [Oxidized NADPH---hemoprotein reductase] + H2O (R01840, EC 1.14.14.14). Catalysed by aromatase: 107138103.
Step 5: 19-Hydroxyandrost-4-ene-3,17-dione <=> 19-Oxoandrost-4-ene-3,17-dione. 19-Hydroxyandrost-4-ene-3,17-dione + [Reduced NADPH---hemoprotein reductase] + Oxygen <=> 19-Oxoandrost-4-ene-3,17-dione + [Oxidized NADPH---hemoprotein reductase] + 2 H2O (R04759, EC 1.14.14.14). Catalysed by aromatase: 107138103.
Step 6: 19-Oxoandrost-4-ene-3,17-dione <=> Estrone. 19-Oxoandrost-4-ene-3,17-dione + Oxygen + [Reduced NADPH---hemoprotein reductase] <=> Estrone + Formate + [Oxidized NADPH---hemoprotein reductase] + H2O (R02351, EC 1.14.14.14). Catalysed by aromatase: 107138103.

[Reaction sequence 28]
Step 1: Uracil <=> 5,6-Dihydrouracil. 5,6-Dihydrouracil + NADP+ <=> Uracil + NADPH + H+ (R00978, EC 1.3.1.2). Catalysed by dihydropyrimidine dehydrogenase (NADP+): Dpyd (107155044).
Step 2: 5,6-Dihydrouracil <=> 3-Ureidopropionate. 5,6-Dihydrouracil + H2O <=> 3-Ureidopropionate (R02269, EC 3.5.2.2). Catalysed by dihydropyrimidinase: Dpys (107142855).
Step 3: 3-Ureidopropionate <=> beta-Alanine. 3-Ureidopropionate + H2O <=> beta-Alanine + CO2 + Ammonia (R00905, EC 3.5.1.6). Catalysed by beta-ureidopropionase: Upb1 (107154650).
Step 4: New starting compound: Thymine <=> (R)-5,6-Dihydrothymine. (R)-5,6-Dihydrothymine + NADP+ <=> Thymine + NADPH + H+ (R01415, EC 1.3.1.2). Catalysed by dihydropyrimidine dehydrogenase (NADP+): Dpyd.
Step 5: (R)-5,6-Dihydrothymine <=> (R)-3-Ureidoisobutyrate. (R)-5,6-Dihydrothymine + H2O <=> (R)-3-Ureidoisobutyrate (R03055, EC 3.5.2.2). Catalysed by dihydropyrimidinase: Dpys.
Step 6: (R)-3-Ureidoisobutyrate <=> (R)-3-Amino-2-methylpropanoate. (R)-3-Ureidoisobutyrate + H2O <=> (R)-3-Amino-2-methylpropanoate + CO2 + Ammonia (R04666, EC 3.5.1.6). Catalysed by beta-ureidopropionase: Upb1.

[Reaction sequence 29]
Step 1: [Protein]-L-serine + UDP-N-acetyl-D-galactosamine <=> Tn antigen. UDP-N-acetyl-D-galactosamine + [Protein]-L-serine <=> UDP + Tn antigen (R05907, EC 2.4.1.41). Catalysed by polypeptide N-acetylgalactosaminyltransferase: Galnt13 (107136625), Galnt5 (107136629), Galnt3 (107136894), Galnt14 (107137136), Galnt1 (107139542), Galnt4 (107140020), Galnt7 (107142710), Galntl6 (107142712), Galnt16 (107143464), Galnt12 (107147629), Galnt10 (107147987), Galnt6 (107148640), Galnt11 (107148918), Galntl5 (107149071), Galnt15 (107149596), Galnt8 (107154902), Galnt2 (107157941), Galnt18 (107158018), Galnt9 (107159057).
Step 2: Tn antigen <=> Thomsen-Friedenreich antigen. UDP-D-galactose + Tn antigen <=> UDP + Thomsen-Friedenreich antigen (R05908, EC 2.4.1.122). Catalysed by glycoprotein-N-acetylgalactosamine 3-beta-galactosyltransferase: C1galt1 (107144465); C1GALT1-specific chaperone 1: C1galt1c1 (107152985).
Step 3: Thomsen-Friedenreich antigen <=> (Gal)1 (GalNAc)1 (GlcNAc)1 (Ser/Thr)1. UDP-N-acetyl-D-glucosamine + Thomsen-Friedenreich antigen <=> UDP + G00025 (R05912, EC 2.4.1.102). Catalysed by beta-1,3-galactosyl-O-glycosyl-glycoprotein beta-1,6-N-acetylglucosaminyltransferase: Gcnt1 (107148291); N-acetylglucosaminyltransferase 3, mucin type: Gcnt3 (107138059); beta-1,6-N-acetylglucosaminyltransferase 4: Gcnt4 (107152273).
Step 4: From the product of step 1: Tn antigen <=> (GalNAc)1 (GlcNAc)1 (Ser/Thr)1. UDP-N-acetyl-D-glucosamine + Tn antigen <=> UDP + G00028 (R05909, EC 2.4.1.147). Catalysed by acetylgalactosaminyl-O-glycosyl-glycoprotein beta-1,3-N-acetylglucosaminyltransferase: B3gnt6 (107156793).
Step 5: (GalNAc)1 (GlcNAc)1 (Ser/Thr)1 <=> (GalNAc)1 (GlcNAc)2 (Ser/Thr)1. UDP-N-acetyl-D-glucosamine + G00028 <=> UDP + G00029 (R05915, EC 2.4.1.148). Catalysed by N-acetylglucosaminyltransferase 3, mucin type: Gcnt3.
Step 6: From the product of step 1: Tn antigen <=> (GalNAc)1 (GlcNAc)1 (Ser/Thr)1. UDP-N-acetyl-D-glucosamine + Tn antigen <=> UDP + G00031 (R05910, EC 2.4.1.102). Catalysed by beta-1,3-galactosyl-O-glycosyl-glycoprotein beta-1,6-N-acetylglucosaminyltransferase: Gcnt1.

[Reaction sequence 30]
Step 1: L-Tyrosine <=> 3-(4-Hydroxyphenyl)pyruvate. L-Tyrosine + 2-Oxoglutarate <=> 3-(4-Hydroxyphenyl)pyruvate + L-Glutamate (R00734, EC 2.6.1.1, 2.6.1.5). Catalysed by tyrosine aminotransferase: Tat; aspartate aminotransferase, cytoplasmic: Got1 (107149784), Got1l1 (107155338); aspartate aminotransferase, mitochondrial: Got2 (107144811), 107159797. Alternatively: L-Tyrosine + H2O + Oxygen <=> 3-(4-Hydroxyphenyl)pyruvate + Ammonia + Hydrogen peroxide (R00729, EC 1.4.3.2). Catalysed by L-amino-acid oxidase: 107141477, Il4i1 (107151225), 107159769.
Step 2: 3-(4-Hydroxyphenyl)pyruvate <=> Homogentisate. 3-(4-Hydroxyphenyl)pyruvate + Oxygen <=> Homogentisate + CO2 (R02521, EC 1.13.11.27). Catalysed by 4-hydroxyphenylpyruvate dioxygenase: 107156408, 107156409.
Step 3: Homogentisate <=> 4-Maleylacetoacetate. Homogentisate + Oxygen <=> 4-Maleylacetoacetate (R02519, EC 1.13.11.5). Catalysed by homogentisate 1,2-dioxygenase: Hgd (107143261).
Step 4: 4-Maleylacetoacetate <=> 4-Fumarylacetoacetate (R03181, EC 5.2.1.2). Catalysed by maleylacetoacetate isomerase: Gstz1 (107149532).
Step 5: 4-Fumarylacetoacetate <=> Acetoacetate + Fumarate. Acetoacetate + Fumarate <=> 4-Fumarylacetoacetate + H2O (R01364, EC 3.7.1.2). Catalysed by fumarylacetoacetase: Fah (107137892).

[Reaction sequence 31]
Step 1: GTP <=> Formamidopyrimidine nucleoside triphosphate. GTP + H2O <=> Formamidopyrimidine nucleoside triphosphate (R00428, EC 3.5.4.16). Catalysed by GTP cyclohydrolase IA: Gch1 (107138290).
Step 2: Formamidopyrimidine nucleoside triphosphate <=> 2,5-Diaminopyrimidine nucleoside triphosphate. Formamidopyrimidine nucleoside triphosphate + H2O <=> 2,5-Diaminopyrimidine nucleoside triphosphate + Formate (R05046, EC 3.5.4.16). Catalysed by GTP cyclohydrolase IA: Gch1.
Step 3: 2,5-Diaminopyrimidine nucleoside triphosphate <=> 2,5-Diamino-6-(5'-triphosphoryl-3',4'-trihydroxy-2'-oxopentyl)-amino-4-oxopyrimidine (R05048, EC 3.5.4.16). Catalysed by GTP cyclohydrolase IA: Gch1.
Step 4: 2,5-Diamino-6-(5'-triphosphoryl-3',4'-trihydroxy-2'-oxopentyl)-amino-4-oxopyrimidine <=> 7,8-Dihydroneopterin 3'-triphosphate. 7,8-Dihydroneopterin 3'-triphosphate + H2O <=> 2,5-Diamino-6-(5'-triphosphoryl-3',4'-trihydroxy-2'-oxopentyl)-amino-4-oxopyrimidine (R04639, EC 3.5.4.16). Catalysed by GTP cyclohydrolase IA: Gch1.
Step 5: 7,8-Dihydroneopterin 3'-triphosphate <=> 6-Pyruvoyltetrahydropterin. 7,8-Dihydroneopterin 3'-triphosphate <=> 6-Pyruvoyltetrahydropterin + Triphosphate (R04286, EC 4.2.3.12). Catalysed by 6-pyruvoyltetrahydropterin/6-carboxytetrahydropterin synthase: Pts (107145850).
Step 6: 6-Pyruvoyltetrahydropterin <=> Tetrahydrobiopterin. Tetrahydrobiopterin + 2 NADP+ <=> 6-Pyruvoyltetrahydropterin + 2 NADPH + 2 H+ (R08208, EC 1.1.1.153). Catalysed by sepiapterin reductase: 107137175, 107137176.

[Reaction sequence 32]
Step 1: UDP <=> dUDP. Reaction R02018 (Rrm1, Rrm2, Rrm2b), as in step 7 of reaction sequence 18.
Step 2: dUDP <=> dUTP. Reaction R02331 (Nme6, Nme4, Nme7, Nme2, 107154553, Ak9), as in step 8 of reaction sequence 18.
Step 3: dUTP <=> dUMP. dUTP + H2O <=> dUMP + Diphosphate (R02100, EC 3.6.1.23). Catalysed by dUTP diphosphatase: Dut (107138123).
Step 4: dUMP <=> dTMP. dUMP + 5,10-Methylenetetrahydrofolate <=> Dihydrofolate + dTMP (R02101, EC 2.1.1.45). Catalysed by thymidylate synthase: Tyms (107139607).
Step 5: dTMP <=> dTDP. ATP + dTMP <=> ADP + dTDP (R02094, EC 2.7.4.9). Catalysed by dTMP kinase: Dtymk (107138443).
Step 6: dTDP <=> dTTP. ATP + dTDP <=> ADP + dTTP (R02093, EC 2.7.4.6). Catalysed by nucleoside-diphosphate kinase: Nme6, Nme4, Nme7, Nme2, 107154553; adenylate/nucleoside-diphosphate kinase: Ak9.

[Reaction sequence 33]
Step 1: UDP-N-acetyl-alpha-D-glucosamine <=> N-Acetyl-D-mannosamine. UDP-N-acetyl-alpha-D-glucosamine + H2O <=> N-Acetyl-D-mannosamine + UDP (R00414, EC 3.2.1.183). Catalysed by bifunctional UDP-N-acetylglucosamine 2-epimerase / N-acetylmannosamine kinase: Gne (107147793).
Step 2: N-Acetyl-D-mannosamine <=> N-Acetyl-D-mannosamine 6-phosphate. ATP + N-Acetyl-D-mannosamine <=> ADP + N-Acetyl-D-mannosamine 6-phosphate (R02705, EC 2.7.1.60). Catalysed by bifunctional UDP-N-acetylglucosamine 2-epimerase / N-acetylmannosamine kinase: Gne.
Step 3: N-Acetyl-D-mannosamine 6-phosphate <=> N-Acetylneuraminate 9-phosphate. N-Acetylneuraminate 9-phosphate + Orthophosphate <=> N-Acetyl-D-mannosamine 6-phosphate + Phosphoenolpyruvate + H2O (R04435, EC 2.5.1.56, 2.5.1.57). Catalysed by sialic acid synthase: Nans (107147766).
Step 4: N-Acetylneuraminate 9-phosphate <=> N-Acetylneuraminate. N-Acetylneuraminate 9-phosphate + H2O <=> N-Acetylneuraminate + Orthophosphate (R01805, EC 3.1.3.29). Catalysed by N-acylneuraminate-9-phosphatase: Nanp (107148490).
Step 5: N-Acetylneuraminate <=> CMP-N-acetylneuraminate. CTP + N-Acetylneuraminate <=> Diphosphate + CMP-N-acetylneuraminate (R01117, EC 2.7.7.43). Catalysed by N-acylneuraminate/3-deoxy-D-glycero-D-galacto-nononate cytidylyltransferase: Cmas (107152722).
Step 6: CMP-N-acetylneuraminate <=> CMP-N-glycoloylneuraminate. CMP-N-acetylneuraminate + 2 Ferrocytochrome b5 + Oxygen + 2 H+ <=> CMP-N-glycoloylneuraminate + 2 Ferricytochrome b5 + H2O (R01115, EC 1.14.18.2). Catalysed by CMP-N-acetylneuraminate monooxygenase: 107149301.

[Reaction sequence 34]
Step 1: Pregnenolone <=> 17alpha-Hydroxypregnenolone. Reaction R03783 (107149847), as in step 1 of reaction sequence 11.
Step 2: 17alpha-Hydroxypregnenolone <=> Dehydroepiandrosterone. Reaction R08517 (107149847), as in step 2 of reaction sequence 27.
Step 3: Dehydroepiandrosterone <=> Androstenedione. Reaction R01837 (Hao2, 107156207, 107156209), as in step 3 of reaction sequence 27.
Step 4: Androstenedione <=> Testosterone. Testosterone + NAD+ <=> Androstenedione + NADH + H+ (R01836, EC 1.1.1.239). Catalysed by 17beta-estradiol 17-dehydrogenase / 3alpha(17beta)-hydroxysteroid dehydrogenase (NAD+): Hsd17b2 (107150866); 17beta-estradiol 17-dehydrogenase / 3alpha(17beta)-hydroxysteroid dehydrogenase (NAD+) / 3-oxoacyl-[acyl-carrier protein] reductase alpha subunit: Hsd17b8 (107143797). Alternatively: Testosterone + NADP+ <=> Androstenedione + NADPH + H+ (R01838, EC 1.1.1.64). Catalysed by testosterone 17beta-dehydrogenase (NADP+): Hsd17b3.
Step 5: Testosterone <=> Dihydrotestosterone. Dihydrotestosterone + NADP+ <=> Testosterone + NADPH + H+ (R02497, EC 1.3.1.22). Catalysed by 3-oxo-5-alpha-steroid 4-dehydrogenase 1: Srd5a1; 3-oxo-5-alpha-steroid 4-dehydrogenase 2: Srd5a2 (107137134); 3-oxo-5-alpha-steroid 4-dehydrogenase 3 / polyprenol reductase: Srd5a3 (107138961).

[Reaction sequence 35]
Step 1: Progesterone <=> 17alpha-Hydroxyprogesterone. Progesterone + [Reduced NADPH---hemoprotein reductase] + Oxygen <=> 17alpha-Hydroxyprogesterone + [Oxidized NADPH---hemoprotein reductase] + H2O (R02211, EC 1.14.14.19). Catalysed by steroid 17alpha-monooxygenase / 17alpha-hydroxyprogesterone deacetylase: 107149847.
Step 2: 17alpha-Hydroxyprogesterone <=> 11-Deoxycortisol. 17alpha-Hydroxyprogesterone + [Reduced NADPH---hemoprotein reductase] + Oxygen <=> 11-Deoxycortisol + [Oxidized NADPH---hemoprotein reductase] + H2O (R03326, EC 1.14.14.16). Catalysed by steroid 21-monooxygenase: 107143752.
Step 3: 11-Deoxycortisol <=> Cortisol. 11-Deoxycortisol + 2 Reduced ferredoxin + Oxygen + 2 H+ <=> Cortisol + 2 Oxidized ferredoxin + H2O (R02843, EC 1.14.15.4). Catalysed by steroid 11beta-monooxygenase: 107142805, 107143071.
Step 4: Cortisol <=> Cortisone. Cortisol + NAD+ <=> Cortisone + NADH + H+ (R02834, EC 1.1.1.-). Catalysed by corticosteroid 11-beta-dehydrogenase isozyme 2: Hsd11b2 (107150989). Alternatively: Cortisol + NADP+ <=> Cortisone + NADPH + H+ (R02836, EC 1.1.1.146). Catalysed by corticosteroid 11-beta-dehydrogenase isozyme 1: Hsd11b1 (107140585), Hsd11b1l (107157305).

[Reaction sequence 36]
Step 1: Ammonia <=> Carbamoyl phosphate. 2 ATP + Ammonia + CO2 + H2O <=> 2 ADP + Orthophosphate + Carbamoyl phosphate (R00149, EC 6.3.4.16). Catalysed by carbamoyl-phosphate synthase (ammonia): Cps1 (107138386).
Step 2: Carbamoyl phosphate + L-Ornithine <=> L-Citrulline. Carbamoyl phosphate + L-Ornithine <=> Orthophosphate + L-Citrulline (R01398, EC 2.1.3.3). Catalysed by ornithine carbamoyltransferase: Otc (107144301).
Step 3: L-Citrulline + L-Aspartate <=> N-(L-Arginino)succinate. ATP + L-Citrulline + L-Aspartate <=> AMP + Diphosphate + N-(L-Arginino)succinate (R01954, EC 6.3.4.5). Catalysed by argininosuccinate synthase: Ass1 (107152001).
Step 4: N-(L-Arginino)succinate <=> L-Arginine + Fumarate. N-(L-Arginino)succinate <=> Fumarate + L-Arginine (R01086, EC 4.3.2.1). Catalysed by argininosuccinate lyase: Asl (107147008).
Step 5: L-Arginine <=> L-Ornithine + Urea. L-Arginine + H2O <=> L-Ornithine + Urea (R00551, EC 3.5.3.1). Catalysed by arginase: Arg2 (107146315), Arg1 (107155391).

[Reaction sequence 37]
Step 1: IMP <=> Xanthosine 5'-phosphate. IMP + NAD+ + H2O <=> Xanthosine 5'-phosphate + NADH + H+ (R01130, EC 1.1.1.205). Catalysed by IMP dehydrogenase: Impdh2 (107143500), Impdh1 (107144524).
Step 2: Xanthosine 5'-phosphate <=> GMP. ATP + Xanthosine 5'-phosphate + Ammonia <=> AMP + Diphosphate + GMP (R01230, EC 6.3.5.2). Catalysed by GMP synthase (glutamine-hydrolysing): Gmps (107143126). Alternatively: ATP + Xanthosine 5'-phosphate + L-Glutamine + H2O <=> AMP + Diphosphate + GMP + L-Glutamate (R01231, EC 6.3.5.2). Catalysed by GMP synthase (glutamine-hydrolysing): Gmps.
Step 3: GMP <=> GDP. ATP + GMP <=> ADP + GDP (R00332, EC 2.7.4.8). Catalysed by guanylate kinase: Guk1 (107153238).
Step 4: GDP <=> GTP. ATP + GDP <=> ADP + GTP (R00330, EC 2.7.4.6). Catalysed by nucleoside-diphosphate kinase: Nme6, Nme4, Nme7, Nme2, 107154553; adenylate/nucleoside-diphosphate kinase: Ak9.

[Reaction sequence 38]
Step 1: UMP <=> UDP. ATP + UMP <=> ADP + UDP (R00158, EC 2.7.4.14). Catalysed by UMP-CMP kinase: Cmpk1 (107141787); UMP-CMP kinase 2, mitochondrial: Cmpk2 (107137066).
Step 2: UDP <=> UTP. ATP + UDP <=> ADP + UTP (R00156, EC 2.7.4.6). Catalysed by nucleoside-diphosphate kinase: Nme6, Nme4, Nme7, Nme2, 107154553; adenylate/nucleoside-diphosphate kinase: Ak9.
Step 3: UTP <=> CTP. ATP + UTP + Ammonia <=> ADP + Orthophosphate + CTP (R00571, EC 6.3.4.2). Catalysed by CTP synthase: Ctps1 (107141898), Ctps2 (107144249). Alternatively: ATP + UTP + L-Glutamine + H2O <=> ADP + Orthophosphate + CTP + L-Glutamate (R00573, EC 6.3.4.2). Catalysed by CTP synthase: Ctps1, Ctps2.
Step 4: CTP <=> CDP. ATP + CDP <=> ADP + CTP (R00570, EC 2.7.4.6). Catalysed by nucleoside-diphosphate kinase: Nme6, Nme4, Nme7, Nme2, 107154553; adenylate/nucleoside-diphosphate kinase: Ak9.

[Reaction sequence 39]
Step 1: Tetrahydrofolate <=> 5,10-Methylenetetrahydrofolate. 5,10-Methylenetetrahydrofolate + Glycine + H2O <=> Tetrahydrofolate + L-Serine (R00945, EC 2.1.2.1). Catalysed by glycine hydroxymethyltransferase: Shmt2 (107140141), Shmt1 (107157192).
Step 2: 5,10-Methylenetetrahydrofolate <=> 5,10-Methenyltetrahydrofolate. 5,10-Methylenetetrahydrofolate + NADP+ <=> 5,10-Methenyltetrahydrofolate + NADPH (R01220, EC 1.5.1.5). Catalysed by methylenetetrahydrofolate dehydrogenase (NADP+) / methenyltetrahydrofolate cyclohydrolase / formyltetrahydrofolate synthetase: Mthfd1 (107146007). Alternatively: 5,10-Methylenetetrahydrofolate + NAD+ <=> 5,10-Methenyltetrahydrofolate + NADH (R01218, EC 1.5.1.15). Catalysed by methylenetetrahydrofolate dehydrogenase(NAD+) / 5,10-methenyltetrahydrofolate cyclohydrolase: Mthfd2l (107153601), Mthfd2 (107154212).
Step 3: 5,10-Methenyltetrahydrofolate <=> 10-Formyltetrahydrofolate. 5,10-Methenyltetrahydrofolate + H2O <=> 10-Formyltetrahydrofolate + H+ (R01655, EC 3.5.4.9). Catalysed by methylenetetrahydrofolate dehydrogenase (NADP+) / methenyltetrahydrofolate cyclohydrolase / formyltetrahydrofolate synthetase: Mthfd1; methylenetetrahydrofolate dehydrogenase(NAD+) / 5,10-methenyltetrahydrofolate cyclohydrolase: Mthfd2l, Mthfd2.
Step 4: 10-Formyltetrahydrofolate <=> Tetrahydrofolate. Tetrahydrofolate + Formate + ATP <=> ADP + Orthophosphate + 10-Formyltetrahydrofolate (R00943, EC 6.3.4.3). Catalysed by methylenetetrahydrofolate dehydrogenase (NADP+) / methenyltetrahydrofolate cyclohydrolase / formyltetrahydrofolate synthetase: Mthfd1; monofunctional C1-tetrahydrofolate synthase, mitochondrial: Mthfd1l (107152463).

[Reaction sequence 40]
Step 1: L-Tyrosine <=> 3,4-Dihydroxy-L-phenylalanine. L-Tyrosine + Oxygen <=> 3,4-Dihydroxy-L-phenylalanine + H2O (R00731, EC 1.14.18.1). Catalysed by tyrosinase: Tyr (107160413). Alternatively: Tetrahydrobiopterin + L-Tyrosine + Oxygen <=> 3,4-Dihydroxy-L-phenylalanine + Dihydrobiopterin + H2O (R01815, EC 1.14.16.2). Catalysed by tyrosine 3-monooxygenase: Th (107156899).
Step 2: 3,4-Dihydroxy-L-phenylalanine <=> Dopamine. 3,4-Dihydroxy-L-phenylalanine <=> Dopamine + CO2 (R02080, EC 4.1.1.28). Catalysed by aromatic-L-amino-acid/L-tryptophan decarboxylase: Ddc (107146254).
Step 3: Dopamine <=> L-Noradrenaline. Dopamine + 2 Ascorbate + Oxygen <=> L-Noradrenaline + 2 Monodehydroascorbate + H2O (R02535, EC 1.14.17.1). Catalysed by dopamine beta-monooxygenase: Dbh (107159145).
Step 4: L-Noradrenaline <=> L-Adrenaline. S-Adenosyl-L-methionine + L-Noradrenaline <=> S-Adenosyl-L-homocysteine + L-Adrenaline (R02533, EC 2.1.1.28). Catalysed by phenylethanolamine N-methyltransferase: Pnmt (107160002).

[Reaction sequence 41]
Step 1: Pantothenate <=> D-4'-Phosphopantothenate. ATP + Pantothenate <=> ADP + D-4'-Phosphopantothenate (R03018, EC 2.7.1.33). Catalysed by type II pantothenate kinase: 107135239, Pank2 (107139716), Pank3 (107148051), Pank1 (107154469).
Step 2: D-4'-Phosphopantothenate <=> (R)-4'-Phosphopantothenoyl-L-cysteine. ATP + D-4'-Phosphopantothenate + L-Cysteine <=> AMP + Diphosphate + (R)-4'-Phosphopantothenoyl-L-cysteine (R04230, EC 6.3.2.51). Catalysed by phosphopantothenate---cysteine ligase (ATP): 107140417, Ppcs (107141886).
Step 3: (R)-4'-Phosphopantothenoyl-L-cysteine <=> Pantetheine 4'-phosphate. (R)-4'-Phosphopantothenoyl-L-cysteine <=> Pantetheine 4'-phosphate + CO2 (R03269, EC 4.1.1.36). Catalysed by phosphopantothenoylcysteine decarboxylase: Ppcdc (107137936).
Step 4: Pantetheine 4'-phosphate <=> Dephospho-CoA. ATP + Pantetheine 4'-phosphate <=> Diphosphate + Dephospho-CoA (R03035, EC 2.7.7.3). Catalysed by phosphopantetheine adenylyltransferase / dephospho-CoA kinase: Coasy (107150566).
Step 5: Dephospho-CoA <=> CoA. ATP + Dephospho-CoA <=> ADP + CoA (R00130, EC 2.7.1.24). Catalysed by phosphopantetheine adenylyltransferase / dephospho-CoA kinase: Coasy.

[Reaction sequence 42]
Step 1: Palmitoyl-CoA <=> 3-Dehydrosphinganine. Palmitoyl-CoA + L-Serine <=> 3-Dehydrosphinganine + CoA + CO2 (R01281, EC 2.3.1.50). Catalysed by serine palmitoyltransferase: Sptlc3 (107133858), 107146316, Sptlc2 (107149603), Sptlc1 (107157630).
Step 2: 3-Dehydrosphinganine <=> Sphinganine. Sphinganine + NADP+ <=> 3-Dehydrosphinganine + NADPH + H+ (R02978, EC 1.1.1.102). Catalysed by 3-dehydrosphinganine reductase: Kdsr (107139297).
Step 3: Sphinganine <=> Dihydroceramide. Acyl-CoA + Sphinganine <=> CoA + Dihydroceramide (R06517, EC 2.3.1.291, 2.3.1.297, 2.3.1.299). Catalysed by sphingoid base N-stearoyltransferase: Cers1 (107145363); sphingoid base N-palmitoyltransferase: Cers6 (107136644), Cers5 (107148621); very-long-chain ceramide synthase: Cers2 (107156828), Cers4 (107157369).
Step 4: Dihydroceramide <=> N-Acylsphingosine. Dihydroceramide + 2 Ferrocytochrome b5 + Oxygen + 2 H+ <=> N-Acylsphingosine + 2 Ferricytochrome b5 + 2 H2O (R06519, EC 1.14.19.17). Catalysed by sphingolipid 4-desaturase/C4-monooxygenase: Degs1 (107140288), Degs2 (107144801).
Step 5: N-Acylsphingosine <=> Sphingosine. N-Acylsphingosine + H2O <=> Fatty acid + Sphingosine (R01494, EC 3.5.1.23). Catalysed by alkaline ceramidase: Acer2 (107156497), Acer1 (107157323); acid ceramidase: Asah1 (107142632); neutral ceramidase: Asah2 (107153344).

[Reaction sequence 43 (genes listed for only part of it)]
Step 1: Keratan sulfate <=> (Gal)2 (GlcNAc)2 (S)3. Reaction R07805. No gene is listed for this step.
Step 2: (Gal)2 (GlcNAc)2 (S)3 <=> (Gal)2 (GlcNAc)2 (S)2. G01945 + H2O <=> G01977 + Sulfate (R07806, EC 3.1.6.4). Catalysed by N-acetylgalactosamine-6-sulfatase: Galns (107150819).
Step 3: (Gal)2 (GlcNAc)2 (S)2 <=> (Gal)1 (GlcNAc)2 (S)2. G01977 + H2O <=> G13073 + D-Galactose (R07807, EC 3.2.1.23). Catalysed by beta-galactosidase: Glb1 (107145523).
Step 4: (Gal)1 (GlcNAc)2 (S)2 <=> (Gal)1 (GlcNAc)2 (S)1. G13073 + H2O <=> G13074 + Sulfate (R07808, EC 3.1.6.14). Catalysed by N-acetylglucosamine-6-sulfatase: Gns.
Step 5: (Gal)1 (GlcNAc)2 (S)1 <=> (Gal)1 (GlcNAc)1 (S)1. G13074 + H2O <=> G01391 + N-Acetyl-D-glucosamine (R07809, EC 3.2.1.52). Catalysed by hexosaminidase: Hexa (107137966), Hexb (107152275).
  Alternative to steps 4-5: (Gal)1 (GlcNAc)2 (S)2 <=> (Gal)1 (GlcNAc)1 (S)1. G13073 + H2O <=> G01391 + N-Acetyl-D-glucosamine 6-sulfate (R07810, EC 3.2.1.52). Catalysed by hexosaminidase: Hexa, Hexb.

[Reaction sequence 44]
Step 1: GTP <=> (8S)-3',8-Cyclo-7,8-dihydroguanosine 5'-triphosphate. GTP + S-Adenosyl-L-methionine + Reduced acceptor <=> (8S)-3',8-Cyclo-7,8-dihydroguanosine 5'-triphosphate + 5'-Deoxyadenosine + L-Methionine + Acceptor (R09394, EC 4.1.99.22). Catalysed by GTP 3',8-cyclase / cyclic pyranopterin monophosphate synthase: Mocs1 (107143883).
Step 2: (8S)-3',8-Cyclo-7,8-dihydroguanosine 5'-triphosphate <=> Precursor Z. (8S)-3',8-Cyclo-7,8-dihydroguanosine 5'-triphosphate + H2O <=> Precursor Z + Diphosphate (R11372, EC 4.6.1.17). Catalysed by GTP 3',8-cyclase / cyclic pyranopterin monophosphate synthase: Mocs1.
Step 3: Precursor Z <=> Molybdopterin. Precursor Z + 2 Thiocarboxy-[sulfur-carrier protein] <=> Molybdopterin + 2 Sulfur-carrier protein (R09395, EC 2.8.1.12). Catalysed by molybdopterin synthase catalytic subunit: Mocs2 (107151900).
Step 4: Molybdopterin <=> Adenylated molybdopterin. ATP + Molybdopterin <=> Diphosphate + Adenylated molybdopterin (R09726, EC 2.7.7.75). Catalysed by gephyrin: Gphn (107146189).

Name of this pathway: Metabolic pathways - Marmota marmota marmota (Alpine marmot)
KEGG pathway mmma01100
